Miscellaneous in Bacillus cereus F
Subsystem of AGORA2 Bacillus cereus F, a genome-scale metabolic model of Bacillus cereus F, version 2.01. It holds 19 reactions and 48 genes.

- alpha-Amino acid + Water + Nicotinamide adenine dinucleotide phosphate <-> 2-Oxocarboxylate + Nicotinamide adenine dinucleotide phosphate - reduced + Ammonium in the cytosol. alpha-amino acid:NADP+ oxidoreductase (deaminating), encoded by WP_000171362.1 or MW1_RS20630.
- Water + L-2-Amino acid + Nicotinamide adenine dinucleotide <-> 2-Oxocarboxylate + Nicotinamide adenine dinucleotide - reduced + Ammonium in the cytosol. L-amino-aicd:NAD+ oxidoreductase (deaminating), encoded by MW1_RS20630 or WP_000171362.1.
- 2-Oxocarboxylate + proton <-> Aldehyde + Carbon dioxide in the cytosol. 2-Oxo-acid carboxy-lyase, encoded by MW1_RS12270.
- Primary alcohol + Nicotinamide adenine dinucleotide <-> Aldehyde + proton + Nicotinamide adenine dinucleotide - reduced in the cytosol. primary_alcohol:NAD+ oxidoreductase, encoded by MW1_RS12845 or WP_016717594.1 or WP_016717364.1 or MW1_RS11180 or MW1_RS21635 or WP_016716697.1 or WP_016718150.1.
- D-Amino acid + proton + Pyruvate <-> 2-Oxocarboxylate + D-alanine in the cytosol. D-Amino acid:pyruvate aminotransferase, encoded by WP_000648394.1 or WP_049112924.1.
- ADP + beta-L-Aldose 1-phosphate <-> ADP-aldose + hydrogenphosphate in the cytosol. ADP:alpha-D-aldose-1-phosphate adenylyltransferase, encoded by WP_016716989.1.
- Amide + Water <-> R total + Ammonium in the cytosol. Amide hydrolase, encoded by (WP_016717400.1 or MW1_RS02260 or MW1_RS11330 or WP_016716381.1) or (MW1_RS18210 or WP_016718293.1) or (MW1_RS14755 or MW1_RS15995 or WP_001009748.1 or MW1_RS13290 or WP_016718051.1 or WP_016717858.1).
- 2,3-bisphosphonato-D-glycerate(5-) + ATP + proton <-> ADP + Cyclic 2,3-bisphospho-D-glycerate + hydrogenphosphate in the cytosol. cyclic 2,3-diphosphoglycerate synthase, encoded by WP_000488396.1 or MW1_RS00410.
- 2-Deoxyribonucleoside triphosphate + Water + Oxidized thioredoxin <-> Ribonucleoside triphosphate + Reduced thioredoxin in the cytosol. 2-Deoxyribonucleoside triphosphate:oxydized-thioredoxin 2-oxidoreductase, encoded by WP_016718220.1.
- L-arginine + Glyceraldehyde 3-phosphate <-> proton + L-N2-(2-Carboxyethyl)arginine + hydrogenphosphate in the cytosol. D-Glyceraldehyde 3-phosphate phosphatase, encoded by MW1_RS26545 or WP_000413260.1 or WP_000411263.1 or MW1_RS26795.
- Carbon dioxide + Water <-> proton + Bicarbonate in the cytosol. Carboxylic Acid Dissociation (EC 4.2.1.1), encoded by MW1_RS15140 or MW1_RS24040 or WP_000838160.1 or WP_016718816.1. MetaNetX MNXR2856.
- Peptidylproline-(Omega=0) <-> Peptidylproline-(Omega=180) in the cytosol. Peptidylproline Cis-Trans-Isomerase (EC 5.2.1.8), encoded by WP_016717422.1 or WP_000710071.1 or WP_016716859.1. Rhea 16240; KEGG R04273.
- 2-Hydroxymethylnaphthalene + Nicotinamide adenine dinucleotide <-> 2-Naphthaldehyde + proton + Nicotinamide adenine dinucleotide - reduced in the cytosol. alcohol:NAD+ oxidoreductase, encoded by WP_016716697.1 or MW1_RS21635 or WP_016718150.1 or WP_016717594.1 or WP_016717364.1 or MW1_RS12845 or MW1_RS11180.
- 1-Hydroxymethylnaphthalene + Nicotinamide adenine dinucleotide <-> 1-Naphthaldehyde + proton + Nicotinamide adenine dinucleotide - reduced in the cytosol. alcohol:NAD+ oxidoreductase, encoded by MW1_RS11180 or MW1_RS12845 or WP_016717594.1 or WP_016717364.1 or WP_016718150.1 or MW1_RS21635 or WP_016716697.1.
- [Acetyl-CoA carboxylase] phosphate + Water <-> [Acetyl-CoA carboxylase] + proton + hydrogenphosphate in the cytosol. [Acetyl-CoA carboxylase] phosphate phosphohydrolase, encoded by WP_016718080.1 or WP_016719002.1.
- Hydrogen peroxide + methanol -> formaldehyde + 2 Water in the cytosol. Peroxidase (Multiple Substrates) (EC 1.11.1.21, 1.11.1.6, 1.11.1.7), encoded by WP_001069174.1 or MW1_RS14620 or WP_016717836.1 or MW1_RS06080. Rhea 30694; KEGG R00602; MetaNetX MNXR103159.
- Secondary alcohol + Nicotinamide adenine dinucleotide <-> proton + Ketone + Nicotinamide adenine dinucleotide - reduced in the cytosol. Secondary_alcohol:NAD+ oxidoreductase, encoded by MW1_RS11180 or MW1_RS12845 or WP_016717594.1 or WP_016717364.1 or WP_016718150.1 or MW1_RS21635 or WP_016716697.1.
- D-tagatofuranose 6-phosphate(2-) + CTP <-> D-tagatofuranose 1,6-bisphosphate(4-) + CDP + proton in the cytosol. CTP:D-Tagatose 6-Phosphate 1-Phosphotransferase, encoded by MW1_RS00045 or WP_000148224.1 or MW1_RS00050. MetaNetX MNXR105355.
- D-tagatofuranose 6-phosphate(2-) + ITP(3-) <-> D-tagatofuranose 1,6-bisphosphate(4-) + proton + IDP(3-) in the cytosol. ITP:D-Tagatose 6-Phosphate 1-Phosphotransferase, encoded by MW1_RS00045 or WP_000148224.1 or MW1_RS00050. MetaNetX MNXR105356.

Genes: WP_000171362.1, MW1_RS20630, WP_016716989.1, WP_016717400.1, MW1_RS02260, MW1_RS11330, WP_016716381.1, MW1_RS18210, WP_016718293.1, MW1_RS14755, MW1_RS15995, WP_001009748.1, MW1_RS13290, WP_016718051.1, WP_016717858.1, WP_000488396.1, MW1_RS00410, WP_016718220.1, MW1_RS26545, WP_000413260.1, WP_000411263.1, MW1_RS26795, MW1_RS15140, MW1_RS24040, WP_000838160.1, WP_016718816.1, WP_016717422.1, WP_000710071.1, WP_016716859.1, MW1_RS12270, WP_016716697.1, MW1_RS21635, WP_016718150.1, WP_016717594.1, WP_016717364.1, MW1_RS12845, MW1_RS11180, WP_016718080.1, WP_016719002.1, WP_001069174.1, MW1_RS14620, WP_016717836.1, MW1_RS06080, WP_000648394.1, WP_049112924.1, MW1_RS00045, WP_000148224.1, MW1_RS00050